# Biosynthesis of secondary metabolites - Xanthomonas oryzae pv. oryzicola BLS256 (part 2 of 3)
KEGG pathway xor01110
Organism: Xanthomonas oryzae pv. oryzicola BLS256 (Prokaryotes > Bacteria > other Gammaproteobacteria > Xanthomonas)
Genes are placed on KEGG's reference pathway by orthology. The organism may not use every step.

Ubiquinone biosynthesis, prokaryotes, chorismate (+ polyprenyl-PP) => ubiquinol (module M00117, partly present)
Step 4: 2-Polyprenylphenol <=> 2-Polyprenyl-6-hydroxyphenol. Reaction R08768. No gene is listed for this step.
Step 5: 2-Polyprenyl-6-hydroxyphenol <=> 2-Polyprenyl-6-methoxyphenol. 2-Polyprenyl-6-hydroxyphenol + S-Adenosyl-L-methionine <=> 2-Polyprenyl-6-methoxyphenol + S-Adenosyl-L-homocysteine (R08769, EC 2.1.1.222). Catalysed by 2-polyprenyl-6-hydroxyphenyl methylase / 3-demethylubiquinone-9 3-methyltransferase: ubiG (XOC_2125).
Step 6: 2-Polyprenyl-6-methoxyphenol <=> 2-Methoxy-6-all-trans-polyprenyl-1,4-benzoquinol. 2-Polyprenyl-6-methoxyphenol + Oxygen <=> 2-Methoxy-6-all-trans-polyprenyl-1,4-benzoquinol + H2O (R12658, EC 1.14.13.-). Catalysed by 2-octaprenyl-6-methoxyphenol hydroxylase: ubiH (XOC_0922).
Step 7: 2-Methoxy-6-all-trans-polyprenyl-1,4-benzoquinol <=> 5-Methoxy-2-methyl-3-(all-trans-polyprenyl)benzene-1,4-diol. S-Adenosyl-L-methionine + 2-Methoxy-6-all-trans-polyprenyl-1,4-benzoquinol <=> S-Adenosyl-L-homocysteine + 5-Methoxy-2-methyl-3-(all-trans-polyprenyl)benzene-1,4-diol (R09737, EC 2.1.1.201). Catalysed by demethylmenaquinone methyltransferase / 2-methoxy-6-polyprenyl-1,4-benzoquinol methylase: XOC_0704.
Step 8: 5-Methoxy-2-methyl-3-(all-trans-polyprenyl)benzene-1,4-diol <=> 3-Demethylubiquinol. 5-Methoxy-2-methyl-3-(all-trans-polyprenyl)benzene-1,4-diol + Reduced acceptor + Oxygen <=> 3-Demethylubiquinol + Acceptor + H2O (R12067, EC 1.14.99.60). Catalysed by 3-demethoxyubiquinol 3-hydroxylase: XOC_0923; 3-demethoxyubiquinol 3-hydroxylase: XOC_4199.
Step 9: 3-Demethylubiquinol <=> Ubiquinol. S-Adenosyl-L-methionine + 3-Demethylubiquinol <=> S-Adenosyl-L-homocysteine + Ubiquinol (R12657, EC 2.1.1.64). Catalysed by 2-polyprenyl-6-hydroxyphenyl methylase / 3-demethylubiquinone-9 3-methyltransferase: ubiG.

Trehalose biosynthesis, D-glucose-1P => trehalose (module M00565, partly present)
Step 1: D-Glucose 1-phosphate <=> ADP-glucose. Reaction R00948. No gene is listed for this step.
Step 2: ADP-glucose <=> Amylose. ADP-glucose + Amylose <=> ADP + Amylose (R02421, EC 2.4.1.21). Catalysed by starch synthase: XOC_4417.
Step 3: Amylose <=> Starch (R02110, EC 2.4.1.18). Catalysed by 1,4-alpha-glucan branching enzyme: glgB (XOC_0251), glgB (XOC_4416).
Step 4: Starch <=> Maltodextrin. Starch + n H2O <=> (n+1) Maltodextrin (R11261, EC 3.2.1.68). Catalysed by isoamylase: glgX (XOC_3526), glgX (XOC_4411).
Step 5: Maltodextrin <=> 1-alpha-D-[(1->4)-alpha-D-Glucosyl](n-1)-alpha-D-glucopyranoside (R01824, EC 5.4.99.15). Catalysed by (1->4)-alpha-D-glucan 1-alpha-D-glucosylmutase: treY (XOC_4413).
Step 6: 1-alpha-D-[(1->4)-alpha-D-Glucosyl](n-1)-alpha-D-glucopyranoside <=> alpha,alpha-Trehalose. 1-alpha-D-[(1->4)-alpha-D-Glucosyl](n-1)-alpha-D-glucopyranoside + H2O <=> alpha,alpha-Trehalose + Maltodextrin (R11256, EC 3.2.1.141). Catalysed by maltooligosyltrehalose trehalohydrolase: treZ (XOC_4415).

Glyoxylate cycle (module M00012, partly present)
Step 1: Acetyl-CoA + Oxaloacetate <=> Citrate. Citrate + CoA <=> Acetyl-CoA + H2O + Oxaloacetate (R00351, EC 2.3.3.1, 2.3.3.5). Catalysed by citrate synthase: gltA (XOC_3645); 2-methylcitrate synthase: XOC_1187.
Step 2: Citrate <=> cis-Aconitate. Citrate <=> cis-Aconitate + H2O (R01325, EC 4.2.1.3). Catalysed by aconitate hydratase 2 / 2-methylisocitrate dehydratase: acnB (XOC_2273); aconitate hydratase A / 2-methylisocitrate dehydratase: rpfA (XOC_2270).
Step 3: cis-Aconitate <=> Isocitrate. Isocitrate <=> cis-Aconitate + H2O (R01900, EC 4.2.1.3). Catalysed by aconitate hydratase 2 / 2-methylisocitrate dehydratase: acnB; aconitate hydratase A / 2-methylisocitrate dehydratase: rpfA.
Step 4: Isocitrate <=> Glyoxylate. Reaction R00479. No gene is listed for this step.
Step 5: Acetyl-CoA + Glyoxylate => (S)-Malate. Reaction R00472 or R00473 then R10612. No gene is listed for this step.
Step 6: (S)-Malate <=> Oxaloacetate. (S)-Malate + NAD+ <=> Oxaloacetate + NADH + H+ (R00342, EC 1.1.1.37). Catalysed by malate dehydrogenase: mdh (XOC_1069).

Ornithine-ammonia cycle (module M00978, partly present)
Step 1: Ammonia <=> L-Glutamine. ATP + L-Glutamate + Ammonia <=> ADP + Orthophosphate + L-Glutamine (R00253, EC 6.3.1.2). Catalysed by glutamine synthetase: glnA (XOC_0293), XOC_1996, glnA (XOC_1999).
Step 2: L-Glutamine <=> Carbamoyl phosphate. 2 ATP + L-Glutamine + HCO3- + H2O <=> 2 ADP + Orthophosphate + L-Glutamate + Carbamoyl phosphate (R00575, EC 6.3.5.5). Catalysed by carbamoyl-phosphate synthase large subunit: carB (XOC_2253); carbamoyl-phosphate synthase small subunit: carA (XOC_2251).
Step 3: Carbamoyl phosphate <=> L-Citrulline. Reaction R01398. No gene is listed for this step.
Step 4: L-Citrulline <=> N-(L-Arginino)succinate. ATP + L-Citrulline + L-Aspartate <=> AMP + Diphosphate + N-(L-Arginino)succinate (R01954, EC 6.3.4.5). Catalysed by argininosuccinate synthase: argG (XOC_2750).
Step 5: N-(L-Arginino)succinate <=> L-Arginine. N-(L-Arginino)succinate <=> Fumarate + L-Arginine (R01086, EC 4.3.2.1). Catalysed by argininosuccinate lyase: argH (XOC_2744).
Step 6: L-Arginine <=> CO2 + Ammonia. Reaction R13308. No gene is listed for this step.

Further reactions
3-Oxo-OPC8-CoA <=> OPC6-CoA. OPC6-CoA + Acetyl-CoA <=> CoA + 3-Oxo-OPC8-CoA (R07891, EC 2.3.1.16). Catalysed by acetyl-CoA acyltransferase: XOC_2423.
3-Oxo-OPC6-CoA <=> OPC4-CoA. OPC4-CoA + Acetyl-CoA <=> CoA + 3-Oxo-OPC6-CoA (R07895, EC 2.3.1.16). Catalysed by acetyl-CoA acyltransferase: XOC_2423.
3-Oxo-OPC4-CoA <=> (+)-7-Isojasmonic acid CoA. (+)-7-Isojasmonic acid CoA + Acetyl-CoA <=> CoA + 3-Oxo-OPC4-CoA (R07899, EC 2.3.1.16). Catalysed by acetyl-CoA acyltransferase: XOC_2423.
Acetyl-CoA <=> Acetoacetyl-CoA. 2 Acetyl-CoA <=> CoA + Acetoacetyl-CoA (R00238, EC 2.3.1.16, 2.3.1.9). Catalysed by acetyl-CoA C-acetyltransferase: XOC_0306, XOC_3155; acetyl-CoA acyltransferase: XOC_2423.
1,4-Dihydroxy-2-naphthoyl-CoA <=> 1,4-Dihydroxy-2-naphthoate. 1,4-Dihydroxy-2-naphthoyl-CoA + H2O <=> 1,4-Dihydroxy-2-naphthoate + CoA (R07262, EC 3.1.2.28). Catalysed by 1,4-dihydroxy-2-naphthoyl-CoA hydrolase: XOC_0283.
2-Phosphoglycolate <=> Glycolate. 2-Phosphoglycolate + H2O <=> Glycolate + Orthophosphate (R01334, EC 3.1.3.18). Catalysed by phosphoglycolate phosphatase: XOC_3588, gph (XOC_3887).
Hydrogen peroxide <=> Oxygen. 2 Hydrogen peroxide <=> Oxygen + 2 H2O (R00009, EC 1.11.1.6). Catalysed by catalase: katE (XOC_1265), XOC_4290, XOC_4325.
Glyoxylate + L-Glutamate <=> 2-Oxoglutarate + Glycine. Glycine + 2-Oxoglutarate <=> Glyoxylate + L-Glutamate (R00372, EC 2.6.1.-). Catalysed by 2-aminoadipate transaminase: XOC_2247.
Glycine <=> L-Serine. 5,10-Methylenetetrahydrofolate + Glycine + H2O <=> Tetrahydrofolate + L-Serine (R00945, EC 2.1.2.1). Catalysed by glycine hydroxymethyltransferase: glyA (XOC_0806).
Hydroxypyruvate <=> D-Glycerate. D-Glycerate + NAD+ <=> Hydroxypyruvate + NADH + H+ (R01388, EC 1.1.1.81). Catalysed by glyoxylate/hydroxypyruvate/2-ketogluconate reductase: XOC_2960.
Hydroxypyruvate <=> D-Glycerate. D-Glycerate + NADP+ <=> Hydroxypyruvate + NADPH + H+ (R01392, EC 1.1.1.79, 1.1.1.81). Catalysed by glyoxylate/hydroxypyruvate/2-ketogluconate reductase: XOC_2960.
Glycine <=> Ammonia. Glycine + Tetrahydrofolate + NAD+ <=> 5,10-Methylenetetrahydrofolate + Ammonia + CO2 + NADH + H+ (R01221, EC 1.4.1.27). Catalysed by glycine cleavage system P protein (glycine dehydrogenase): gcvP (XOC_1274); dihydrolipoyl dehydrogenase: lpdA (XOC_1751), lpdA (XOC_3925); glycine cleavage system T protein (aminomethyltransferase): gcvT (XOC_3246); glycine cleavage system H protein: gcvH (XOC_3245).
Demethylmenaquinol <=> Menaquinol. Demethylmenaquinol + S-Adenosyl-L-methionine <=> Menaquinol + S-Adenosyl-L-homocysteine (R09736, EC 2.1.1.163). Catalysed by demethylmenaquinone methyltransferase / 2-methoxy-6-polyprenyl-1,4-benzoquinol methylase: XOC_0704.
3,4-Dihydroxy-L-phenylalanine <=> 4,5-seco-Dopa. 3,4-Dihydroxy-L-phenylalanine + Oxygen <=> 4,5-seco-Dopa (R08836, EC 1.13.11.-). Catalysed by 4,5-DOPA dioxygenase extradiol: XOC_3983.
D-Fructose 6-phosphate <=> D-Mannose 6-phosphate. D-Mannose 6-phosphate <=> D-Fructose 6-phosphate (R00772, EC 5.3.1.8). Catalysed by mannose-1-phosphate guanylyltransferase / mannose-6-phosphate isomerase: xanB (XOC_3842).
D-Mannose 6-phosphate <=> D-Mannose 1-phosphate (R01818, EC 5.4.2.8). Catalysed by phosphomannomutase / phosphoglucomutase: xanA (XOC_3841), XOC_4230.
D-Mannose 1-phosphate <=> GDP-mannose. GTP + D-Mannose 1-phosphate <=> Diphosphate + GDP-mannose (R00885, EC 2.7.7.13). Catalysed by mannose-1-phosphate guanylyltransferase / mannose-6-phosphate isomerase: xanB.
Anthraniloyl-CoA <=> 2-Methylquinolin-4-ol. Anthraniloyl-CoA + 2 Malonyl-CoA <=> 2-Methylquinolin-4-ol + 3 CO2 + 3 CoA (R12049, EC 2.3.1.-). Catalysed by acyl carrier protein: XOC_0422, acpP (XOC_1176).
Indoleglycerol phosphate <=> Indole. Indoleglycerol phosphate <=> Indole + D-Glyceraldehyde 3-phosphate (R02340, EC 4.2.1.20). Catalysed by tryptophan synthase alpha chain: trpA; tryptophan synthase beta chain: trpB.
L-Methionine <=> S-Adenosyl-L-methionine. Orthophosphate + Diphosphate + S-Adenosyl-L-methionine <=> ATP + L-Methionine + H2O (R00177, EC 2.5.1.6). Catalysed by S-adenosylmethionine synthetase: metK (XOC_0878).
O-Phospho-L-serine <=> N-[(2S)-2-Amino-2-carboxyethyl]-L-glutamate. O-Phospho-L-serine + L-Glutamate <=> N-[(2S)-2-Amino-2-carboxyethyl]-L-glutamate + Orthophosphate (R11705, EC 2.5.1.140). Catalysed by N-(2-amino-2-carboxyethyl)-L-glutamate synthase: XOC_2071.
L-Tryptophan <=> 7-Chloro-L-tryptophan. L-Tryptophan + FADH2 + Cl- + Oxygen + H+ <=> 7-Chloro-L-tryptophan + FAD + 2 H2O (R09570, EC 1.14.19.9). Catalysed by tryptophan 7-halogenase: XOC_1412, XOC_4642.
2-Hydroxy-5-methyl-1-naphthoate <=> 2,7-Dihydroxy-5-methyl-1-naphthoate. 2-Hydroxy-5-methyl-1-naphthoate + 2 Reduced ferredoxin + 2 H+ + Oxygen <=> 2,7-Dihydroxy-5-methyl-1-naphthoate + 2 Oxidized ferredoxin + H2O (R10796, EC 1.14.15.31). Catalysed by 2-hydroxy-5-methyl-1-naphthoate 7-hydroxylase: XOC_0085.
Prephenate <=> L-Arogenate. Oxaloacetate + L-Arogenate <=> L-Aspartate + Prephenate (R01731, EC 2.6.1.57). Catalysed by aromatic-amino-acid transaminase: aspC.
L-Arogenate <=> L-Phenylalanine. L-Arogenate <=> L-Phenylalanine + H2O + CO2 (R00691, EC 4.2.1.51). Catalysed by chorismate mutase / prephenate dehydratase: XOC_2877.
O-Acetyl-L-serine + Hydrogen sulfide <=> L-Cysteine. O-Acetyl-L-serine + Hydrogen sulfide <=> L-Cysteine + Acetate (R00897, EC 2.5.1.47). Catalysed by cysteine synthase: cysK (XOC_3581), XOC_3893.
L-Glutamate + L-Cysteine => gamma-L-Glutamyl-L-cysteine. ATP + L-Glutamate + L-Cysteine <=> ADP + Orthophosphate + gamma-L-Glutamyl-L-cysteine (R00894, EC 6.3.2.2). Catalysed by glutamate---cysteine ligase: XOC_0780, XOC_0784.
L-Histidine => Hercynine. L-Histidine + 3 S-Adenosyl-L-methionine + H+ <=> Hercynine + 3 S-Adenosyl-L-homocysteine (R01169, EC 2.1.1.44). Catalysed by L-histidine Nalpha-methyltransferase: XOC_0273.
trans,trans-Farnesyl diphosphate <=> di-trans,poly-cis-Undecaprenyl diphosphate. trans,trans-Farnesyl diphosphate + 8 Isopentenyl diphosphate <=> di-trans,poly-cis-Undecaprenyl diphosphate + 8 Diphosphate (R06447, EC 2.5.1.31). Catalysed by undecaprenyl diphosphate synthase: uppS (XOC_3074).
trans,trans-Farnesyl diphosphate <=> all-trans-Octaprenyl diphosphate. trans,trans-Farnesyl diphosphate + 5 Isopentenyl diphosphate <=> all-trans-Octaprenyl diphosphate + 5 Diphosphate (R09248, EC 2.5.1.90). Catalysed by octaprenyl-diphosphate synthase: XOC_1512.
Acyl-carrier protein + Malonyl-CoA <=> Malonyl-[acyl-carrier protein]. Malonyl-CoA + Acyl-carrier protein <=> CoA + Malonyl-[acyl-carrier protein] (R01626, EC 2.3.1.39). Catalysed by [acyl-carrier-protein] S-malonyltransferase: fabD (XOC_1174).
Acetyl-CoA <=> Malonyl-CoA. ATP + Acetyl-CoA + HCO3- <=> ADP + Orthophosphate + Malonyl-CoA (R00742, EC 6.4.1.2). Catalysed by acetyl-CoA carboxylase, biotin carboxylase subunit: accC (XOC_4159); acetyl-CoA carboxylase carboxyl transferase subunit alpha: accA (XOC_3086); acetyl-CoA carboxylase carboxyl transferase subunit beta: accD (XOC_2949); acetyl-CoA carboxylase biotin carboxyl carrier protein: accB (XOC_4157).
Acetaldehyde <=> Acetate. Acetaldehyde + NAD+ + H2O <=> Acetate + NADH + H+ (R00710, EC 1.2.1.3). Catalysed by aldehyde dehydrogenase (NAD+): XOC_0933.
Acetate <=> Acetyl-CoA. ATP + Acetate + CoA <=> AMP + Diphosphate + Acetyl-CoA (R00235, EC 6.2.1.1). Catalysed by acetyl-CoA synthetase: acsA (XOC_0366).
Propanoyl-CoA + Acetyl-CoA <=> 2-Methylacetoacetyl-CoA. Propanoyl-CoA + Acetyl-CoA <=> CoA + 2-Methylacetoacetyl-CoA (R00927, EC 2.3.1.16). Catalysed by acetyl-CoA acyltransferase: XOC_2423.
cis-beta-D-Glucosyl-2-hydroxycinnamate <=> cis-2-Hydroxycinnamate. cis-beta-D-Glucosyl-2-hydroxycinnamate + H2O <=> cis-2-Hydroxycinnamate + D-Glucose (R04998, EC 3.2.1.21). Catalysed by beta-glucosidase: XOC_0552, XOC_2177, XOC_3039, XOC_3261, XOC_4466.
Malonyl-CoA <=> Dodecanoyl-[acyl-carrier protein]. Malonyl-CoA + Acetyl-CoA <=> Dodecanoyl-[acyl-carrier protein] (R11671). Catalysed by 3-oxoacyl-[acyl-carrier protein] reductase: XOC_0409, fabG (XOC_1175), XOC_4516; [acyl-carrier-protein] S-malonyltransferase: fabD.
Pyruvate <=> Phosphoenolpyruvate. ATP + Pyruvate + H2O <=> AMP + Phosphoenolpyruvate + Orthophosphate (R00199, EC 2.7.9.2). Catalysed by pyruvate, water dikinase: ppsA (XOC_2661).
Pyruvate <=> Phosphoenolpyruvate. ATP + Pyruvate <=> ADP + Phosphoenolpyruvate (R00200, EC 2.7.1.40). Catalysed by pyruvate kinase: pyk (XOC_3587).
Pyruvate <=> Acetyl-CoA. Pyruvate + CoA + NAD+ <=> Acetyl-CoA + CO2 + NADH + H+ (R00209, EC 1.2.1.104). Catalysed by pyruvate dehydrogenase E1 component: XOC_4044; dihydrolipoyl dehydrogenase: lpdA; pyruvate dehydrogenase E2 component (dihydrolipoyllysine-residue acetyltransferase): aceF (XOC_3927).
Feruloyl-CoA <=> 4-Hydroxy-3-methoxyphenyl-beta-hydroxypropanoyl-CoA. Feruloyl-CoA + H2O <=> 4-Hydroxy-3-methoxyphenyl-beta-hydroxypropanoyl-CoA (R05772, EC 4.1.2.61). Catalysed by feruloyl-CoA hydratase/lyase: XOC_0934.
4-Hydroxy-3-methoxyphenyl-beta-hydroxypropanoyl-CoA <=> 4-Hydroxy-3-methoxy-benzaldehyde. 4-Hydroxy-3-methoxyphenyl-beta-hydroxypropanoyl-CoA <=> 4-Hydroxy-3-methoxy-benzaldehyde + Acetyl-CoA (R05773, EC 4.1.2.61). Catalysed by feruloyl-CoA hydratase/lyase: XOC_0934.
Sinapyl alcohol <=> Syringyl lignin (R03919, EC 1.11.1.21). Catalysed by catalase-peroxidase: katG (XOC_3410).
Dopamine <=> 3,4-Dihydroxyphenylacetaldehyde. Dopamine + H2O + Oxygen <=> 3,4-Dihydroxyphenylacetaldehyde + Ammonia + Hydrogen peroxide (R04300, EC 1.4.3.4). Catalysed by monoamine oxidase: XOC_3685.
L-Tyrosine <=> 3-(4-Hydroxyphenyl)pyruvate. L-Tyrosine + 2-Oxoglutarate <=> 3-(4-Hydroxyphenyl)pyruvate + L-Glutamate (R00734, EC 2.6.1.57, 2.6.1.9). Catalysed by histidinol-phosphate aminotransferase: hisC, XOC_3682; aromatic-amino-acid transaminase: aspC.
Coniferyl alcohol <=> Guaiacyl lignin (R02596, EC 1.11.1.21). Catalysed by catalase-peroxidase: katG.
4-Coumaryl alcohol <=> p-Hydroxyphenyl lignin (R04007, EC 1.11.1.21). Catalysed by catalase-peroxidase: katG.
Dimethylallyl diphosphate <=> tRNA containing 6-isopentenyladenosine. Dimethylallyl diphosphate + tRNA adenine <=> Diphosphate + tRNA containing 6-isopentenyladenosine (R01122, EC 2.5.1.75). Catalysed by tRNA dimethylallyltransferase: miaA (XOC_2779).
Dimethylallyl diphosphate <=> 1-Hydroxy-2-methyl-2-butenyl 4-diphosphate. Dimethylallyl diphosphate + 2 Oxidized ferredoxin + H2O <=> 1-Hydroxy-2-methyl-2-butenyl 4-diphosphate + 2 Reduced ferredoxin + 2 H+ (R08210, EC 1.17.7.4). Catalysed by 4-hydroxy-3-methylbut-2-en-1-yl diphosphate reductase: ispH.
Menaquinone <=> Menaquinol. Menaquinone + H+ + NADH <=> Menaquinol + NAD+ (R02964, EC 1.6.5.2). Catalysed by NAD(P)H dehydrogenase (quinone): XOC_0989; NAD(P)H dehydrogenase (quinone): XOC_4348.
2,3-Dihydroxybenzoate <=> Enterochelin. 6 ATP + 3 2,3-Dihydroxybenzoate + 3 L-Serine <=> Enterochelin + 6 AMP + 6 Diphosphate (R07644, EC 6.3.2.14). Catalysed by enterobactin synthetase component D / holo-[acyl-carrier protein] synthase: XOC_2573.
Phylloquinol <=> Phylloquinone. Phylloquinone + NADH + H+ <=> Phylloquinol + NAD+ (R03816, EC 1.6.5.2). Catalysed by NAD(P)H dehydrogenase (quinone): XOC_0989; NAD(P)H dehydrogenase (quinone): XOC_4348.
L-Valine <=> 3-Methyl-2-oxobutanoic acid. L-Valine + Pyruvate <=> 3-Methyl-2-oxobutanoic acid + L-Alanine (R01215, EC 2.6.1.66). Catalysed by alanine-synthesizing transaminase: XOC_3762.
L-Valine <=> 3-Methyl-2-oxobutanoic acid. L-Valine + H2O + NAD+ <=> 3-Methyl-2-oxobutanoic acid + Ammonia + NADH + H+ (R01434, EC 1.4.1.9). Catalysed by leucine dehydrogenase: XOC_3153.
L-Isoleucine <=> (S)-3-Methyl-2-oxopentanoic acid. L-Isoleucine + NAD+ + H2O <=> (S)-3-Methyl-2-oxopentanoic acid + Ammonia + NADH + H+ (R02196, EC 1.4.1.9). Catalysed by leucine dehydrogenase: XOC_3153.
2-Oxoglutarate <=> Succinyl-CoA. 2-Oxoglutarate + CoA + NAD+ <=> Succinyl-CoA + CO2 + NADH + H+ (R08549, EC 1.2.1.105). Catalysed by 2-oxoglutarate dehydrogenase E1 component: sucA (XOC_1753); dihydrolipoyl dehydrogenase: lpdA; 2-oxoglutarate dehydrogenase E2 component (dihydrolipoamide succinyltransferase): sucB (XOC_1752).
L-Glutamate <=> 2-Oxoglutarate. 2 L-Glutamate + NADP+ <=> L-Glutamine + 2-Oxoglutarate + NADPH + H+ (R00114, EC 1.4.1.13). Catalysed by glutamate synthase (NADPH) large chain: XOC_0135; glutamate synthase (NADPH) small chain: XOC_0134.
L-Glutamate <=> L-Glutamyl 5-phosphate. ATP + L-Glutamate <=> ADP + L-Glutamyl 5-phosphate (R00239, EC 2.7.2.11). Catalysed by glutamate 5-kinase: proB (XOC_2741).
L-Glutamate <=> N-Acetyl-L-glutamate. Acetyl-CoA + L-Glutamate <=> CoA + N-Acetyl-L-glutamate (R00259, EC 2.3.1.1). Catalysed by bifunctional N-acetylglutamate synthase/kinase: argB (XOC_2747).
N-Acetyl-L-glutamate <=> N-Acetyl-L-glutamate 5-phosphate. ATP + N-Acetyl-L-glutamate <=> ADP + N-Acetyl-L-glutamate 5-phosphate (R02649, EC 2.7.2.8). Catalysed by bifunctional N-acetylglutamate synthase/kinase: argB.
Uroporphyrinogen I <=> Coproporphyrinogen I. Uroporphyrinogen I <=> Coproporphyrinogen I + 4 CO2 (R04972, EC 4.1.1.37). Catalysed by uroporphyrinogen decarboxylase: hemE.
Heme <=> Heme O. Heme + H2O + trans,trans-Farnesyl diphosphate <=> Heme O + Diphosphate (R07411, EC 2.5.1.141). Catalysed by heme o synthase: cyoE (XOC_0542).
Heme O <=> Heme A. Heme O + H2O + 2 Acceptor <=> Heme A + 2 Reduced acceptor (R07412, EC 1.17.99.9). Catalysed by heme a synthase: XOC_0541.
3-Phospho-D-glycerate <=> 3-Phospho-D-glyceroyl phosphate. ATP + 3-Phospho-D-glycerate <=> ADP + 3-Phospho-D-glyceroyl phosphate (R01512, EC 2.7.2.3). Catalysed by phosphoglycerate kinase: pgk (XOC_3589).
3-Phospho-D-glycerate <=> 3-Phosphonooxypyruvate. 3-Phospho-D-glycerate + NAD+ <=> 3-Phosphonooxypyruvate + NADH + H+ (R01513, EC 1.1.1.95). Catalysed by D-3-phosphoglycerate dehydrogenase / 2-oxoglutarate reductase: XOC_0060, XOC_2232.
L-Serine <=> Pyruvate. L-Serine <=> Pyruvate + Ammonia (R00220, EC 4.3.1.17, 4.3.1.19). Catalysed by L-serine dehydratase: sdaA (XOC_3215); threonine dehydratase: XOC_3716, XOC_4521.
O-Phospho-L-serine <=> 3-Phosphonooxypyruvate. O-Phospho-L-serine + 2-Oxoglutarate <=> 3-Phosphonooxypyruvate + L-Glutamate (R04173, EC 2.6.1.52). Catalysed by phosphoserine aminotransferase: serC (XOC_2878).
L-Serine <=> L-Cysteine. L-Serine + Hydrogen sulfide <=> L-Cysteine + H2O (R00891, EC 4.2.1.22). Catalysed by cystathionine beta-synthase: cysB (XOC_3871).
L-Serine <=> L-Cystathionine. L-Serine + L-Homocysteine <=> L-Cystathionine + H2O (R01290, EC 4.2.1.22). Catalysed by cystathionine beta-synthase: cysB.
L-Cystathionine <=> L-Cysteine. L-Cystathionine + H2O <=> L-Cysteine + Ammonia + 2-Oxobutanoate (R01001, EC 4.4.1.1). Catalysed by cystathionine gamma-lyase: metB (XOC_3870).
L-Homocysteine <=> L-Methionine. 5-Methyltetrahydrofolate + L-Homocysteine <=> Tetrahydrofolate + L-Methionine (R00946, EC 2.1.1.13). Catalysed by 5-methyltetrahydrofolate--homocysteine methyltransferase: XOC_1782, XOC_1784.
2-(2'-Methylthio)ethylmalic acid <=> 3-(2'-Methylthio)ethylmalic acid (R08620, EC 4.2.1.170). Catalysed by 3-isopropylmalate/(R)-2-methylmalate dehydratase large subunit: leuC.
2-Oxo-5-methylthiopentanoic acid <=> Homomethionine. 2-Oxo-5-methylthiopentanoic acid + L-Amino acid <=> Homomethionine + 2-Oxo acid (R08622, EC 2.6.1.-). Catalysed by branched-chain amino acid aminotransferase: ilvE.
L-Homocysteine <=> L-Methionine. 5-Methyltetrahydropteroyltri-L-glutamate + L-Homocysteine <=> Tetrahydropteroyltri-L-glutamate + L-Methionine (R04405, EC 2.1.1.14). Catalysed by 5-methyltetrahydropteroyltriglutamate--homocysteine methyltransferase: XOC_4351.
L-Homocysteine <=> L-Methionine. S-Methyl-L-methionine + L-Homocysteine <=> 2 L-Methionine (R11063, EC 2.1.1.10). Catalysed by homocysteine S-methyltransferase: XOC_3103.
D-Glycerate <=> 2-Phospho-D-glycerate. D-Glycerate + ATP <=> 2-Phospho-D-glycerate + ADP (R08572, EC 2.7.1.165). Catalysed by glycerate 2-kinase: XOC_4672.
2-Phospho-D-glycerate <=> Phosphoenolpyruvate. 2-Phospho-D-glycerate <=> Phosphoenolpyruvate + H2O (R00658, EC 4.2.1.11). Catalysed by enolase 1/2/3: eno (XOC_2794).
2-Phospho-D-glycerate <=> 3-Phospho-D-glycerate (R01518, EC 5.4.2.11). Catalysed by 2,3-bisphosphoglycerate-dependent phosphoglycerate mutase: XOC_1554.
Ammonia <=> L-Glutamine. L-Glutamine + H2O <=> L-Glutamate + Ammonia (R00256, EC 6.3.5.5). Catalysed by carbamoyl-phosphate synthase large subunit: carB; carbamoyl-phosphate synthase small subunit: carA.
L-Proline <=> (S)-1-Pyrroline-5-carboxylate. L-Proline + NAD+ <=> (S)-1-Pyrroline-5-carboxylate + NADH + H+ (R01248, EC 1.5.1.2). Catalysed by pyrroline-5-carboxylate reductase: proC (XOC_1485).
L-Proline <=> (S)-1-Pyrroline-5-carboxylate. L-Proline + NADP+ <=> (S)-1-Pyrroline-5-carboxylate + NADPH + H+ (R01251, EC 1.5.1.2). Catalysed by pyrroline-5-carboxylate reductase: proC.
L-Proline <=> (S)-1-Pyrroline-5-carboxylate. L-Proline + Quinone <=> (S)-1-Pyrroline-5-carboxylate + Hydroquinone (R01253, EC 1.5.5.2). Catalysed by RHH-type transcriptional regulator, proline utilization regulon repressor / proline dehydrogenase / delta 1-pyrroline-5-carboxylate dehydrogenase: XOC_0531.
Links D-Glyceraldehyde and D-Glycerate. D-Glyceraldehyde + NAD+ + H2O <=> D-Glycerate + NADH + H+ (R01752, EC 1.2.1.3). Catalysed by aldehyde dehydrogenase (NAD+): XOC_0933.
CDP-diacylglycerol <=> Phosphatidylserine. CDP-diacylglycerol + L-Serine <=> CMP + Phosphatidylserine (R01800, EC 2.7.8.8). Catalysed by CDP-diacylglycerol---serine O-phosphatidyltransferase: XOC_2656, XOC_3827.
Phosphatidylserine <=> Phosphatidylethanolamine. Phosphatidylserine <=> Phosphatidylethanolamine + CO2 (R02055, EC 4.1.1.65). Catalysed by phosphatidylserine decarboxylase: psd (XOC_2964).
Phosphatidate <=> CDP-diacylglycerol. CTP + Phosphatidate <=> Diphosphate + CDP-diacylglycerol (R01799, EC 2.7.7.41). Catalysed by phosphatidate cytidylyltransferase: cdsA (XOC_3075).
Phosphatidate <=> 1-Acyl-sn-glycerol 3-phosphate. Phosphatidate + CoA <=> 1-Acyl-sn-glycerol 3-phosphate + Acyl-CoA (R02241, EC 2.3.1.51). Catalysed by 1-acyl-sn-glycerol-3-phosphate acyltransferase: XOC_0420.
Phosphatidylcholine <=> 1,2-Diacyl-sn-glycerol. Phosphatidylcholine + H2O <=> 1,2-Diacyl-sn-glycerol + Choline phosphate (R01312, EC 3.1.4.3). Catalysed by phospholipase C: XOC_1097, XOC_3369.
1,2-Diacyl-sn-glycerol <=> Phosphatidate. ATP + 1,2-Diacyl-sn-glycerol <=> ADP + Phosphatidate (R02240, EC 2.7.1.107). Catalysed by diacylglycerol kinase (ATP): dgkA (XOC_0904).
Phosphatidylcholine <=> (9Z,12Z,15Z)-Octadecatrienoic acid. Phosphatidylcholine + H2O <=> 1-Acyl-sn-glycero-3-phosphocholine + (9Z,12Z,15Z)-Octadecatrienoic acid (R07859, EC 3.1.1.4). Catalysed by phospholipase A1/A2: XOC_3017.
Phosphatidylcholine <=> (9Z,12Z,15Z)-Octadecatrienoic acid. Phosphatidylcholine + H2O <=> 2-Acyl-sn-glycero-3-phosphocholine + (9Z,12Z,15Z)-Octadecatrienoic acid (R07860, EC 3.1.1.32). Catalysed by phospholipase A1/A2: XOC_3017.
Phosphatidylethanolamine <=> 1,2-Diacyl-sn-glycerol. Phosphatidylethanolamine + H2O <=> 1,2-Diacyl-sn-glycerol + Ethanolamine phosphate (R02052, EC 3.1.4.3). Catalysed by phospholipase C: XOC_1097, XOC_3369.
ADP <=> ATP. ATP + NDP <=> ADP + Nucleoside triphosphate (R00331, EC 2.7.4.6). Catalysed by nucleoside-diphosphate kinase: ndk (XOC_2427).
L-Glutamate 5-semialdehyde <=> L-Glutamyl 5-phosphate. L-Glutamate 5-semialdehyde + Orthophosphate + NADP+ <=> L-Glutamyl 5-phosphate + NADPH + H+ (R03313, EC 1.2.1.41). Catalysed by glutamate-5-semialdehyde dehydrogenase: proA (XOC_2740).
